Unassigned in Escherichia coli D9
Subsystem of AGORA2 Escherichia coli D9, a genome-scale metabolic model of Escherichia coli D9, version 2.01. It holds 5 reactions and 4 genes.

1. Propanoate:CoA ligase (AMP-forming) irreversible
   ATP + H+ + Propionate → Propinol adenylate + Diphosphate  (cytosol)
   Genes: SSJG_RS09725

2. Propinol Adenylate:Coa Ligase (AMP-Forming) Ec:6.2.1.17 Ec:6.2.1.1
   Propinol adenylate + CoA ⇌ AMP + H+ + Propanoyl-CoA  (cytosol)
   Genes: SSJG_RS09725
   MetaNetX MNXR5630

3. ATP:(R)-Glycerate 3-Phosphotransferase Ec:2.7.1.31
   ATP + D-glycerate → 3-Phospho-D-glycerate + ADP + H+  (cytosol)
   Genes: SSJG_RS06035
   MetaNetX MNXR2756

4. Isocitrate:NADP+ Oxidoreductase (Decarboxylating) Ec:1.1.1.42
   Isocitrate + NADP+ ⇌ oxalatosuccinate(3-) + H+ + NADPH  (cytosol)
   Genes: SSJG_RS24315 or SSJG_RS15055
   KEGG R01899; MetaNetX MNXR105340

5. Oxalosuccinate:NADP+ Oxidoreductase (Decarboxylating) Ec:1.1.1.42
   oxalatosuccinate(3-) + H+ → 2-Oxoglutarate + CO2  (cytosol)
   Genes: SSJG_RS15055 or SSJG_RS24315
   KEGG R00268; MetaNetX MNXR105305

Genes: SSJG_RS15055, SSJG_RS24315, SSJG_RS09725, SSJG_RS06035